Organism: Mus musculus
Category: Metabolic
Propagated by homology from PW026402

Description
A triglyceride (TG, triacylglycerol, TAG, or triacylglyceride) is an ester derived from glycerol and three fatty acids. Triglycerides are the main constituents of body fat in humans and other animals, as well as vegetable fat. They are also present in the blood to enable the bidirectional transference of adipose fat and blood glucose from the liver, and are a major component of human skin oils. (Wikipedia) De novo biosynthesis of triglycerides is also known as the phosphatidic acid pathway, and it is mainly associated with the liver and adipose tissue. All membrane-localized enzymes are coloured dark green in the image. First, dihydroxyacetone phosphate (or glycerone phosphate) from glycolysis is used by the cytosolic enzyme glycerol-3-phosphate dehydrogenase [NAD(+)] to synthesize sn-glycerol 3-phosphate. Second, the mitochondrial outer membrane enzyme glycerol-3-phosphate acyltransferase esterifies an acyl-group to the sn-1 position of sn-glycerol 3-phosphate to form 1-acyl-sn-glycerol 3-phosphate (lysophosphatidic acid or LPA). The next three steps are localized to the endoplasmic reticulum membrane. The enzyme 1-acyl-sn-glycerol-3-phosphate acyltransferase converts LPA into phosphatidic acid (1,2-diacyl-sn-glycerol 3-phosphate) by esterifying an acyl-group to the sn-2 position of the glycerol backbone. Next, magnesium-dependent phosphatidate phosphatase catalyzes the conversion of phosphatidic acid into diacylglycerol. Last, the enzyme diacylglycerol O-acyltransferase synthesizes triacylglycerol from diacylglycerol and a fatty acyl-CoA.

Reactions among these elements
1. Dihydroxyacetone phosphate + NADH => Glycerol 3-phosphate + NAD; catalysed by Glycerol-3-phosphate dehydrogenase [NAD(+)], cytoplasmic (Gpd1)
2. Osbondoyl-CoA + Glycerol 3-phosphate => Coenzyme A + LysoPA(22:5(4Z,7Z,10Z,13Z,16Z)/0:0); catalysed by Glycerol-3-phosphate acyltransferase (Gpam)
3. LysoPA(22:5(4Z,7Z,10Z,13Z,16Z)/0:0) + Erucoyl-CoA => Coenzyme A + PA(22:5(4Z,7Z,10Z,13Z,16Z)/22:1(13Z)); catalysed by 1-Acyl-sn-glycerol-3-phosphate acyltransferase
4. PA(22:5(4Z,7Z,10Z,13Z,16Z)/22:1(13Z)) + Water => DG(22:5(4Z,7Z,10Z,13Z,16Z)/22:1(13Z)/0:0) + Phosphate; catalysed by Phosphatidate phosphatase
5. DG(22:5(4Z,7Z,10Z,13Z,16Z)/22:1(13Z)/0:0) + Osbondoyl-CoA => TG(22:5(4Z,7Z,10Z,13Z,16Z)/22:1(13Z)/22:5(4Z,7Z,10Z,13Z,16Z)) + Coenzyme A; catalysed by Diacylglycerol O-acyltransferase

Proteins
Glycerol-3-phosphate dehydrogenase [NAD(+)], cytoplasmic (Gpd1, P13707); Glycerol-3-phosphate dehydrogenase [NAD(+)], cytoplasmic (Gpd1, Q5DTS5); Glycerol-3-phosphate acyltransferase; 1-acyl-sn-glycerol-3-phosphate acyltransferase

Genes in the diagram
Gpam, Agpat1, Lpin1, Dgat1

Metabolites
Coenzyme A; DG(22:5(4Z,7Z,10Z,13Z,16Z)/22:1(13Z)/0:0); Dihydroxyacetone phosphate; Erucoyl-CoA; Glycerol 3-phosphate; Hydrogen Ion; LysoPA(22:5(4Z,7Z,10Z,13Z,16Z)/0:0); NAD; NADH; Osbondoyl-CoA; PA(22:5(4Z,7Z,10Z,13Z,16Z)/22:1(13Z)); Phosphate; TG(22:5(4Z,7Z,10Z,13Z,16Z)/22:1(13Z)/22:5(4Z,7Z,10Z,13Z,16Z)); Water

Pathway: De Novo Triacylglycerol Biosynthesis TG(22:5(4Z,7Z,10Z,13Z,16Z)/22:1(13Z)/22:5(4Z,7Z,10Z,13Z,16Z)) (PW140255)